# Cardiolipin Biosynthesis CL(16:1(9Z)/18:0/20:4(5Z,8Z,11Z,14Z)/20:5(5Z,8Z,11Z,14Z,17Z)) (SMP0084083, PW085101)

Organism: Caenorhabditis elegans
Category: Metabolic

## Description
Cardiolipin (CL) is an important component of the inner mitochondrial membrane where it constitutes about 20% of the total lipid composition. It is essential for the optimal function of numerous enzymes that are involved in mitochondrial energy metabolism (Wikipedia). Cardiolipin biosynthesis occurs mainly in the mitochondria, but there also exists an alternative synthesis route for CDP-diacylglycerol that takes place in the endoplasmic reticulum. This second route may supplement this pathway. All membrane-localized enzymes are coloured dark green in the image. First, dihydroxyacetone phosphate (or glycerone phosphate) from glycolysis is used by the cytosolic enzyme glycerol-3-phosphate dehydrogenase [NAD(+)] to synthesize sn-glycerol 3-phosphate. Second, the mitochondrial outer membrane enzyme glycerol-3-phosphate acyltransferase esterifies an acyl-group to the sn-1 position of sn-glycerol 3-phosphate to form 1-acyl-sn-glycerol 3-phosphate (lysophosphatidic acid or LPA). Third, the enzyme 1-acyl-sn-glycerol-3-phosphate acyltransferase converts LPA into phosphatidic acid (PA or 1,2-diacyl-sn-glycerol 3-phosphate) by esterifying an acyl-group to the sn-2 position of the glycerol backbone. PA is then transferred to the inner mitochondrial membrane to continue cardiolipin synthesis. Fourth, magnesium-dependent phosphatidate cytidylyltransferase catalyzes the conversion of PA into CDP-diacylglycerol. Fifth, CDP-diacylglycerol--glycerol-3-phosphate 3-phosphatidyltransferase synthesizes phosphatidylglycerophosphate (PGP). Sixth, phosphatidylglycerophosphatase and protein-tyrosine phosphatase dephosphorylates PGP to form phosphatidylglycerol (PG). Last, cardiolipin synthase catalyzes the synthesis of cardiolipin by transferring a phosphatidyl group from a second CDP-diacylglycerol to PG.

## Proteins
Probable glycerol-3-phosphate dehydrogenase 2 (gpdh-2, P34517); Probable cardiolipin synthase (CMP-forming) (crls-1, O01916); Uncharacterized protein (F13D11.3, Q19388); CDP-diacylglycerol--glycerol-3-phosphate 3-phosphatidyltransferase (pgs-1, Q9BL79); Phosphatidate cytidylyltransferase (cdgs-1, P53439); Putative 1-acyl-sn-glycerol-3-phosphate acyltransferase acl-1 (acl-1, Q93841); Probable glycerol-3-phosphate acyltransferase, mitochondrial (acl-6, Q22949)

## Metabolites
CDP-DG(16:1(9Z)/18:0); CDP-DG(20:4(5Z,8Z,11Z,14Z)/20:5(5Z,8Z,11Z,14Z,17Z)); CL(16:1(9Z)/18:0/20:4(5Z,8Z,11Z,14Z)/20:5(5Z,8Z,11Z,14Z,17Z)); Coenzyme A; Cytidine monophosphate; Cytidine triphosphate; Dihydroxyacetone phosphate; Glycerol 3-phosphate; Hydrogen Ion; LPA(16:1(9Z)/0:0); NAD; NADH; PA(16:1(9Z)/18:0); PG(16:1(9Z)/18:0); PGP(16:1(9Z)/18:0); Palmitoleyl-CoA; Phosphate; Pyrophosphate; Stearoyl-CoA; Water

## Reactions
1. NADH + Dihydroxyacetone phosphate + Hydrogen Ion => NAD + Glycerol 3-phosphate; catalysed by Glycerol-3-phosphate dehydrogenase [NAD(+)], cytoplasmic (gpdh-2)
2. Palmitoleyl-CoA + Glycerol 3-phosphate => Coenzyme A + LPA(16:1(9Z)/0:0); catalysed by Probable glycerol-3-phosphate acyltransferase, mitochondrial (acl-6)
3. Stearoyl-CoA + LPA(16:1(9Z)/0:0) => Coenzyme A + PA(16:1(9Z)/18:0); catalysed by Putative 1-acyl-sn-glycerol-3-phosphate acyltransferase acl-1 (acl-1)
4. Transport: PA(16:1(9Z)/18:0) [Mitochondrial Outer Membrane] => PA(16:1(9Z)/18:0) [Mitochondrial Inner Membrane]
5. PA(16:1(9Z)/18:0) + Cytidine triphosphate => Pyrophosphate + CDP-DG(16:1(9Z)/18:0); catalysed by Phosphatidate cytidylyltransferase (cdgs-1); EC 2.7.7.41
6. CDP-DG(16:1(9Z)/18:0) + Glycerol 3-phosphate => PGP(16:1(9Z)/18:0) + Cytidine monophosphate; catalysed by CDP-diacylglycerol--glycerol-3-phosphate 3-phosphatidyltransferase (pgs-1); EC 2.7.8.5
7. PGP(16:1(9Z)/18:0) + Water => PG(16:1(9Z)/18:0) + Phosphate; catalysed by Uncharacterized protein (F13D11.3)
8. PG(16:1(9Z)/18:0) + CDP-DG(20:4(5Z,8Z,11Z,14Z)/20:5(5Z,8Z,11Z,14Z,17Z)) => Cytidine monophosphate + CL(16:1(9Z)/18:0/20:4(5Z,8Z,11Z,14Z)/20:5(5Z,8Z,11Z,14Z,17Z)); catalysed by Probable cardiolipin synthase (CMP-forming) (crls-1)

## Linked pathways
Glycolysis via Dihydroxyacetone phosphate